lactis_quercetin (AndrasHartmann/OptPipe): Transport
Organism: Lactococcus lactis
90 reactions and 70 genes.

1. 2 hydroxy 3 methylbutanoate transport (2H3MBt)
   2 hydroxy 3 methyl butanoate [cytoplasm] + H [cytoplasm] -> 2 hydroxy 3 methyl butanoate [extracellular] + H [extracellular]

2. 2 hydroxy 3 methylpentanoate transport (2H3MPt)
   2 hydroxy 3 methyl pentanoate [cytoplasm] + H [cytoplasm] -> 2 hydroxy 3 methyl pentanoate [extracellular] + H [extracellular]

3. L 2 hydroxycaproate transport (2HXICt)
   L 2 hydroxyisocaproate [cytoplasm] + H [cytoplasm] -> L 2 hydroxyisocaproate [extracellular] + H [extracellular]

4. L 2 hydroxyisocaproate transport H symport (2hxict6)
   L 2 hydroxyisocaproate [cytoplasm] + H [cytoplasm] <-> L 2 hydroxyisocaproate [extracellular] + H [extracellular]

5. 3 methylbutanal transport (3MBALt)
   3_methylbutanal [cytoplasm] <-> 3_methylbutanal [extracellular]

6. 3 methylbutanoic acid transport H symport (3MBAt6)
   3 methylbutanoic acid [cytoplasm] + H [cytoplasm] <-> 3 methylbutanoic acid [extracellular] + H [extracellular]

7. acetaldehyde reversible transport (ACALDt)
   Acetaldehyde [extracellular] <-> Acetaldehyde [cytoplasm]

8. N acetylgalactosamine PTS (ACGALpts)
   N Acetyl D galactosamine [extracellular] + Phosphoenolpyruvate [cytoplasm] -> N acetylgalactosamine 6 phosphate [cytoplasm] + Pyruvate [cytoplasm]
   Genes: llmg_0126 and llmg_0127

9. L alanine transaminase (ALATA_L), EC 2.6.1.2
   2_Oxoglutarate + L_Alanine <-> L_Glutamate + Pyruvate  (cytoplasm)
   Genes: llmg_0171

10. pyruvate reversible transport via proton symport (PYRt2)
   H [extracellular] + Pyruvate [extracellular] <-> H [cytoplasm] + Pyruvate [cytoplasm]

11. N Acetyl D glucosamine transport via PEPPyr PTS (ACGApts)
   N Acetyl D glucosamine [extracellular] + Phosphoenolpyruvate [cytoplasm] -> N Acetyl D glucosamine 6 phosphate [cytoplasm] + Pyruvate [cytoplasm]
   Genes: (llmg_0126 and llmg_0127) or (llmg_0126 and llmg_0127)

12. R acetoin diffusion (ACTNdiff)
   R Acetoin [extracellular] <-> R Acetoin [cytoplasm]

13. acetate transport inout via proton symport (ACt6)
   Acetate [extracellular] + H [extracellular] <-> Acetate [cytoplasm] + H [cytoplasm]

14. adenine transport via proton symport reversible (ADEt2)
   Adenine [extracellular] + H [extracellular] <-> Adenine [cytoplasm] + H [cytoplasm]

15. 2 Aminoethyl phosphonate AEP transport via ABC system (AEPabc)
   2 Aminoethyl phosphonate [extracellular] + ATP [cytoplasm] + H2O [cytoplasm] -> 2 Aminoethyl phosphonate [cytoplasm] + ADP [cytoplasm] + H [cytoplasm] + Phosphate [cytoplasm]
   Genes: (llmg_0313 and llmg_0312 and llmg_0315) or (llmg_0313 and llmg_0312 and llmg_0314)

16. R R butanediol transport inout via diffusion reversible (BTDt1_RR)
   R R 2 3 Butanediol [cytoplasm] <-> R R 2 3 Butanediol [extracellular]

17. benzaldehyde transport (BZALt)
   Benzaldehyde [cytoplasm] <-> Benzaldehyde [extracellular]

18. cellobiose transport via PEPPyr PTS (CELBpts)
   cellobiose [extracellular] + Phosphoenolpyruvate [cytoplasm] -> 6 Phospho beta D glucosyl 1 4 D glucose [cytoplasm] + Pyruvate [cytoplasm]
   Genes: ((llmg_0437 and llmg_0438 and llmg_0440) and llmg_0126 and llmg_0127) or (llmg_0126 and llmg_0127)

19. choline transport via ABC system (CHLabc)
   ATP [cytoplasm] + Choline [extracellular] + H2O [cytoplasm] -> ADP [cytoplasm] + Choline [cytoplasm] + H [cytoplasm] + Phosphate [cytoplasm]
   Genes: llmg_1699 and llmg_1700

20. citrate transport in via proton symport (CITt2)
   Citrate [extracellular] + H [extracellular] -> Citrate [cytoplasm] + H [cytoplasm] Closed in the default model.

21. CO2 transport out via diffusion (CO2t)
   CO2 [extracellular] <-> CO2 [cytoplasm]

22. Dihydroxyacetone transport via facilitated diffusion (DHAt)
   Dihydroxyacetone [extracellular] <-> Dihydroxyacetone [cytoplasm]

23. diacetyl diffusion (DIACTt)
   Diacetyl [cytoplasm] <-> Diacetyl [extracellular]

24. deoxyribose transport in via proton symporter (DRIBt2)
   Deoxyribose [extracellular] + H [extracellular] -> Deoxyribose [cytoplasm] + H [cytoplasm]

25. ethanol transport inout via diffusion (ETOHt1)
   Ethanol [extracellular] <-> Ethanol [cytoplasm]

26. ferrichrome transport via ABC system (FCCabc)
   ATP [cytoplasm] + Fe3 [extracellular] + H2O [cytoplasm] -> ADP [cytoplasm] + Fe3 [cytoplasm] + H [cytoplasm] + Phosphate [cytoplasm]
   Genes: llmg_0346 and llmg_0347 and llmg_0348 and llmg_0349

27. iron II transport via ABC system (FE2abc)
   ATP [cytoplasm] + Fe2 [extracellular] + H2O [cytoplasm] -> ADP [cytoplasm] + Fe2 [cytoplasm] + H [cytoplasm] + Phosphate [cytoplasm]
   Genes: llmg_0199

28. folate transport via proton simport (FOLt)
   Folate [extracellular] + H [extracellular] <-> Folate [cytoplasm] + H [cytoplasm]

29. formate transport in via proton symport (FORt2)
   Formate [extracellular] + H [extracellular] <-> Formate [cytoplasm] + H [cytoplasm]

30. D fructose transport via PEPPyr PTS (FRUpts)
   D_Fructose [extracellular] + Phosphoenolpyruvate [cytoplasm] -> D Fructose 1 phosphate [cytoplasm] + Pyruvate [cytoplasm]
   Genes: (llmg_1568 and llmg_0126 and llmg_0127) or ((llmg_0728 or llmg_0729 or llmg_0727) and llmg_0126 and llmg_0127)

31. 4 aminobutyrate transport inout via proton symport (GABAt6)
   4_Aminobutanoate [extracellular] + H [extracellular] <-> 4_Aminobutanoate [cytoplasm] + H [cytoplasm]

32. D galactose transport in via proton symport (GALt2)
   D_Galactose [extracellular] + H [extracellular] -> D_Galactose [cytoplasm] + H [cytoplasm]
   Genes: llmg_2237

33. Glycoaldehydye reversible transport (GCALDt)
   Glycolaldehyde [extracellular] <-> Glycolaldehyde [cytoplasm]

34. D gluconate transport via proton symport reversible (GLCNt2)
   D_Gluconate [extracellular] + H [extracellular] <-> D_Gluconate [cytoplasm] + H [cytoplasm]
   Genes: llmg_2467

35. D glucose transport via PEPPyr PTS (GLCpts)
   D_Glucose [extracellular] + Phosphoenolpyruvate [cytoplasm] -> D Glucose 6 phosphate [cytoplasm] + Pyruvate [cytoplasm]
   Genes: (llmg_0728 or llmg_0729 or llmg_0727) and llmg_0126 and llmg_0127

36. L glutamine transport via ABC system (GLNabc), EC 3.6.3.21
   ATP [cytoplasm] + L_Glutamine [extracellular] + H2O [cytoplasm] -> ADP [cytoplasm] + L_Glutamine [cytoplasm] + H [cytoplasm] + Phosphate [cytoplasm]
   Genes: llmg_1942 and llmg_1943

37. L glutamate transport via ABC system (GLUabc), EC 3.6.3.21
   ATP [cytoplasm] + L_Glutamate [extracellular] + H2O [cytoplasm] -> ADP [cytoplasm] + L_Glutamate [cytoplasm] + H [cytoplasm] + Phosphate [cytoplasm]
   Genes: llmg_1979 and llmg_1978

38. glycine betaine transport via ABC system (GLYBabc)
   ATP [cytoplasm] + Glycine_betaine [extracellular] + H2O [cytoplasm] -> ADP [cytoplasm] + Glycine_betaine [cytoplasm] + H [cytoplasm] + Phosphate [cytoplasm]
   Genes: (llmg_1699 and llmg_1700) or (llmg_1048 and llmg_1049)

39. Glycerol 3 phosphate phosphate antiporter (GLYC3Pt6)
   sn Glycerol 3 phosphate [extracellular] + Phosphate [cytoplasm] -> sn Glycerol 3 phosphate [cytoplasm] + Phosphate [extracellular]
   Genes: llmg_0523

40. glycerol transport via uniport facilitated diffusion (GLYCt1)
   Glycerol [extracellular] -> Glycerol [cytoplasm]
   Genes: llmg_1097 or llmg_0870 or llmg_2327

41. glycine transport in via proton symport (GLYt2)
   Glycine [extracellular] + H [extracellular] -> Glycine [cytoplasm] + H [cytoplasm]

42. glycine transport inout via proton symport (GLYt6)
   Glycine [extracellular] + H [extracellular] <-> Glycine [cytoplasm] + H [cytoplasm]
   Genes: llmg_0375 or llmg_0376

43. guanine transport in via proton symport (GUAt2)
   Guanine [extracellular] + H [extracellular] -> Guanine [cytoplasm] + H [cytoplasm]
   Genes: llmg_1913

44. H2O transport via diffusion (H2Ot5)
   H2O [extracellular] <-> H2O [cytoplasm]

45. h2s transport via diffusion (h2st)
   Hydrogen_sulfide [cytoplasm] <-> Hydrogen_sulfide [extracellular]

46. L histidine transport in via proton symport (HISt2)
   H [extracellular] + L_Histidine [extracellular] -> H [cytoplasm] + L_Histidine [cytoplasm]

47. hypoxanthine transport in via proton symport (HXANt2)
   H [extracellular] + Hypoxanthine [extracellular] -> H [cytoplasm] + Hypoxanthine [cytoplasm]
   Genes: llmg_1913

48. L isoeucine transport inout via proton symport (ILEt6)
   H [extracellular] + L_Isoleucine [extracellular] <-> H [cytoplasm] + L_Isoleucine [cytoplasm]
   Genes: llmg_0650

49. inosine transport in via proton symport reversible (INSt2r)
   H [extracellular] + Inosine [extracellular] <-> H [cytoplasm] + Inosine [cytoplasm]

50. lactose transport inout via proton symport (LCTSt6)
   H [extracellular] + Lactose [extracellular] <-> H [cytoplasm] + Lactose [cytoplasm]

51. L leucine transport inout via proton symport (LEUt6)
   H [extracellular] + L_Leucine [extracellular] <-> H [cytoplasm] + L_Leucine [cytoplasm]
   Genes: llmg_0650

52. L lysine transport inout via proton symport (LYSt6)
   H [extracellular] + L_Lysine [extracellular] <-> H [cytoplasm] + L_Lysine [cytoplasm]
   Genes: llmg_2477 or llmg_0386

53. L lactate reversible transport via proton symport (L_LACt2)
   H [extracellular] + L_Lactate [extracellular] <-> H [cytoplasm] + L_Lactate [cytoplasm]

54. L malate transport in via proton symport (MALt2)
   H [extracellular] + L_Malate [extracellular] -> H [cytoplasm] + L_Malate [cytoplasm]
   Genes: llmg_1637

55. D mannose transport via PEPPyr PTS (MANpts)
   D_Mannose [extracellular] + Phosphoenolpyruvate [cytoplasm] -> D Mannose 6 phosphate [cytoplasm] + Pyruvate [cytoplasm]
   Genes: (llmg_0728 or llmg_0729 or llmg_0727) and llmg_0126 and llmg_0127

56. D methionine transport via ABC system (METDabc)
   ATP [cytoplasm] + H2O [cytoplasm] + D_Methionine [extracellular] -> ADP [cytoplasm] + H [cytoplasm] + D_Methionine [cytoplasm] + Phosphate [cytoplasm]
   Genes: (llmg_0342 and llmg_0341 and llmg_0338) or (llmg_0342 and llmg_0341 and llmg_0335) or (llmg_0342 and llmg_0341 and llmg_0336) or (llmg_0342 and llmg_0341 and llmg_0340)

57. L methionine transport in via proton symport (METt2)
   H [extracellular] + L_Methionine [extracellular] -> H [cytoplasm] + L_Methionine [cytoplasm]

58. mannitol transport via PEPPyr PTS (MNLpts)
   D_Mannitol [extracellular] + Phosphoenolpyruvate [cytoplasm] -> D Mannitol 1 phosphate [cytoplasm] + Pyruvate [cytoplasm]
   Genes: (llmg_0022 and llmg_0024) and llmg_0126 and llmg_0127

59. manganese transport via ABC system (MNabc), EC 3.6.3.35
   ATP [cytoplasm] + H2O [cytoplasm] + Mn2 [extracellular] -> ADP [cytoplasm] + H [cytoplasm] + Mn2 [cytoplasm] + Phosphate [cytoplasm]
   Genes: llmg_1136 and llmg_1137 and llmg_1138

60. Nicotinic acid uptake (NACUP)
   Nicotinate [extracellular] -> Nicotinate [cytoplasm]

61. ammonia transport via diffusion (NH4t)
   Ammonium [extracellular] <-> Ammonium [cytoplasm]
   Genes: llmg_0910

62. O2 transport in via diffusion (O2t)
   O2 [extracellular] <-> O2 [cytoplasm] Closed in the default model.

63. Orotic acid transport inout via proton symporter (OROt6)
   H [extracellular] + Orotate [extracellular] <-> H [cytoplasm] + Orotate [cytoplasm]

64. para aminobenzoic acid transport (PABAt)
   4_Aminobenzoate [extracellular] <-> 4_Aminobenzoate [cytoplasm]

65. phenylacetaldehyde transport (PACALDt)
   Phenylacetaldehyde [cytoplasm] <-> Phenylacetaldehyde [extracellular]

66. phenylethylalcohol transport (PEAt)
   Phenylethyl_alcohol [cytoplasm] <-> Phenylethyl_alcohol [extracellular]

67. L phenylalanine transport inout via proton symport (PHEt6)
   H [extracellular] + L_Phenylalanine [extracellular] <-> H [cytoplasm] + L_Phenylalanine [cytoplasm]

68. phosphate transport via ABC system (PIabc), EC 3.6.3.27
   ATP [cytoplasm] + H2O [cytoplasm] + Phosphate [extracellular] -> ADP [cytoplasm] + H [cytoplasm] + 2 Phosphate [cytoplasm]
   Genes: llmg_1896 and llmg_1897 and llmg_1898 and llmg_1899 and llmg_1900 and llmg_1901

69. putrescine transport via ABC system (PTRCabc), EC 3.6.3.31
   ATP [cytoplasm] + H2O [cytoplasm] + Putrescine [extracellular] -> ADP [cytoplasm] + H [cytoplasm] + Phosphate [cytoplasm] + Putrescine [cytoplasm]
   Genes: llmg_1328 and llmg_1327 and llmg_1326 and llmg_1325

70. riboflavin transport in via proton symport (RIBFLVt2)
   H [extracellular] + Riboflavin [extracellular] -> H [cytoplasm] + Riboflavin [cytoplasm]

71. D ribose transport via ABC system (RIBabc), EC 3.6.3.17
   ATP [cytoplasm] + H2O [cytoplasm] + D_Ribose [extracellular] -> ADP [cytoplasm] + H [cytoplasm] + Phosphate [cytoplasm] + D_Ribose [cytoplasm]
   Genes: llmg_0787 and llmg_0788 and llmg_0789

72. ribose transport in via proton symporter (RIBt2)
   H [extracellular] + D_Ribose [extracellular] -> H [cytoplasm] + D_Ribose [cytoplasm]

73. D sorbitol transport via PEPPyr PTS (SBTpts)
   Phosphoenolpyruvate [cytoplasm] + D_Sorbitol [extracellular] -> Pyruvate [cytoplasm] + D Sorbitol 6 phosphate [cytoplasm]
   Genes: llmg_0126 and llmg_0127

74. D serine transport inout via proton symport (SER_Dt6)
   H [extracellular] + D_Serine [extracellular] <-> H [cytoplasm] + D_Serine [cytoplasm]
   Genes: llmg_0375 or llmg_0376

75. L serine transport inout via proton symport (SERt6)
   H [extracellular] + L_Serine [extracellular] <-> H [cytoplasm] + L_Serine [cytoplasm]

76. sulfate transport in via proton symport (SO4t2)
   H [extracellular] + Sulfate [extracellular] -> H [cytoplasm] + Sulfate [cytoplasm]
   Genes: llmg_0063

77. succinate transporter inout via proton symport (SUCCt6)
   H [extracellular] + Succinate [extracellular] <-> H [cytoplasm] + Succinate [cytoplasm]

78. sucrose transport via PEPPyr PTS (SUCpts)
   Phosphoenolpyruvate [cytoplasm] + Sucrose [extracellular] -> Pyruvate [cytoplasm] + Sucrose 6 phosphate [cytoplasm]
   Genes: (llmg_0126 and llmg_0127) or (llmg_1426 and llmg_0126 and llmg_0127)

79. thymidine transport in via proton symport (THMDt2)
   H [extracellular] + Thymidine [extracellular] -> H [cytoplasm] + Thymidine [cytoplasm]

80. thiamine transport via ABC system (THMabc)
   ATP [cytoplasm] + H2O [cytoplasm] + Thiamin [extracellular] -> ADP [cytoplasm] + H [cytoplasm] + Phosphate [cytoplasm] + Thiamin [cytoplasm]

81. L threonine transport in via proton symport (THRt2)
   H [extracellular] + L_Threonine [extracellular] -> H [cytoplasm] + L_Threonine [cytoplasm]

82. L threonine transport inout via proton symporter (THRt6)
   H [extracellular] + L_Threonine [extracellular] <-> H [cytoplasm] + L_Threonine [cytoplasm]

83. trehalose transport via PEPPyr PTS (TREpts), EC 2.7.1.69
   Phosphoenolpyruvate [cytoplasm] + Trehalose [extracellular] -> Pyruvate [cytoplasm] + alpha alpha Trehalose 6 phosphate [cytoplasm]
   Genes: llmg_0454 and llmg_0126 and llmg_0127

84. L tryptophan transport inout via proton symport (TRPt6)
   H [extracellular] + L_Tryptophan [extracellular] <-> H [cytoplasm] + L_Tryptophan [cytoplasm]

85. L tyrosine transport inout via proton symport (TYRt6)
   H [extracellular] + L_Tyrosine [extracellular] <-> H [cytoplasm] + L_Tyrosine [cytoplasm]

86. uracil transport in via proton symport (URAt2)
   H [extracellular] + Uracil [extracellular] -> H [cytoplasm] + Uracil [cytoplasm]
   Genes: llmg_0891

87. L valine transport inout via proton symport (VALt6)
   H [extracellular] + L_Valine [extracellular] <-> H [cytoplasm] + L_Valine [cytoplasm]
   Genes: llmg_0650

88. xanthine transport in via proton symport (XANt2)
   H [extracellular] + Xanthine [extracellular] -> H [cytoplasm] + Xanthine [cytoplasm]
   Genes: llmg_1345

89. L proline transport via ABC system (PROabc)
   ATP [cytoplasm] + H2O [cytoplasm] + L_Proline [extracellular] -> ADP [cytoplasm] + H [cytoplasm] + Phosphate [cytoplasm] + L_Proline [cytoplasm]
   Genes: llmg_1048 and llmg_1049

90. L proline transport out via proton antiport (PROt3)
   H [extracellular] + L_Proline [cytoplasm] -> H [cytoplasm] + L_Proline [extracellular]